# Fatty acid metabolism - Candidatus Methylopumilus rimovensis
KEGG pathway mrk01212
Organism: Candidatus Methylopumilus rimovensis (Prokaryotes > Bacteria > Betaproteobacteria > Methylopumilus)
Genes are placed on KEGG's reference pathway by orthology. The organism may not use every step.
Only part of this genome's gene assignments is listed here.
Class: Pathway map

## Fatty acid biosynthesis, elongation (module M00083, complete in this genome)
Step 1: Acetyl-[acyl-carrier protein] + Malonyl-[acyl-carrier protein] => Acetoacetyl-[acp]. Acetyl-[acyl-carrier protein] + Malonyl-[acyl-carrier protein] <=> Acetoacetyl-[acp] + CO2 + Acyl-carrier protein (R04355, EC 2.3.1.179, 2.3.1.41). Catalysed by 3-oxoacyl-[acyl-carrier-protein] synthase I: fabB (FIT61_04045); 3-oxoacyl-[acyl-carrier-protein] synthase II: fabF (FIT61_03305).
Step 2: Acetoacetyl-[acp] => (3R)-3-Hydroxybutanoyl-[acyl-carrier protein]. (3R)-3-Hydroxybutanoyl-[acyl-carrier protein] + NADP+ <=> Acetoacetyl-[acp] + NADPH + H+ (R04533, EC 1.1.1.100). Catalysed by 3-oxoacyl-[acyl-carrier protein] reductase: fabG (FIT61_03315).
Step 3: (3R)-3-Hydroxybutanoyl-[acyl-carrier protein] => But-2-enoyl-[acyl-carrier protein]. (3R)-3-Hydroxybutanoyl-[acyl-carrier protein] <=> But-2-enoyl-[acyl-carrier protein] + H2O (R04428, EC 4.2.1.59). Catalysed by 3-hydroxyacyl-[acyl-carrier protein] dehydratase / trans-2-decenoyl-[acyl-carrier protein] isomerase: fabA (FIT61_04050); 3-hydroxyacyl-[acyl-carrier-protein] dehydratase: fabZ (FIT61_03380).
Step 4: But-2-enoyl-[acyl-carrier protein] => Butyryl-[acp]. Reaction R04429 or R04430.
Step 5: Butyryl-[acp] + Malonyl-[acyl-carrier protein] => 3-Oxohexanoyl-[acp]. Butyryl-[acp] + Malonyl-[acyl-carrier protein] <=> 3-Oxohexanoyl-[acp] + CO2 + Acyl-carrier protein (R04952, EC 2.3.1.179, 2.3.1.41). Catalysed by 3-oxoacyl-[acyl-carrier-protein] synthase I: fabB; 3-oxoacyl-[acyl-carrier-protein] synthase II: fabF.
Step 6: 3-Oxohexanoyl-[acp] => (3R)-3-Hydroxyhexanoyl-[acyl-carrier protein]. (3R)-3-Hydroxyhexanoyl-[acyl-carrier protein] + NADP+ <=> 3-Oxohexanoyl-[acp] + NADPH + H+ (R04953, EC 1.1.1.100). Catalysed by 3-oxoacyl-[acyl-carrier protein] reductase: fabG.
Step 7: (3R)-3-Hydroxyhexanoyl-[acyl-carrier protein] => trans-Hex-2-enoyl-[acp]. (3R)-3-Hydroxyhexanoyl-[acyl-carrier protein] <=> trans-Hex-2-enoyl-[acp] + H2O (R04954, EC 4.2.1.59). Catalysed by 3-hydroxyacyl-[acyl-carrier protein] dehydratase / trans-2-decenoyl-[acyl-carrier protein] isomerase: fabA; 3-hydroxyacyl-[acyl-carrier-protein] dehydratase: fabZ.
Step 8: trans-Hex-2-enoyl-[acp] => Hexanoyl-[acp]. Reaction R04955 or R04956.
Step 9: Hexanoyl-[acp] + Malonyl-[acyl-carrier protein] => 3-Oxooctanoyl-[acp]. Hexanoyl-[acp] + Malonyl-[acyl-carrier protein] <=> 3-Oxooctanoyl-[acp] + CO2 + Acyl-carrier protein (R04957, EC 2.3.1.179, 2.3.1.41). Catalysed by 3-oxoacyl-[acyl-carrier-protein] synthase I: fabB; 3-oxoacyl-[acyl-carrier-protein] synthase II: fabF.
Step 10: 3-Oxooctanoyl-[acp] => (3R)-3-Hydroxyoctanoyl-[acyl-carrier protein]. (3R)-3-Hydroxyoctanoyl-[acyl-carrier protein] + NADP+ <=> 3-Oxooctanoyl-[acp] + NADPH + H+ (R04536, EC 1.1.1.100). Catalysed by 3-oxoacyl-[acyl-carrier protein] reductase: fabG.
Step 11: (3R)-3-Hydroxyoctanoyl-[acyl-carrier protein] => trans-Oct-2-enoyl-[acp]. (3R)-3-Hydroxyoctanoyl-[acyl-carrier protein] <=> trans-Oct-2-enoyl-[acp] + H2O (R04537, EC 4.2.1.59). Catalysed by 3-hydroxyacyl-[acyl-carrier protein] dehydratase / trans-2-decenoyl-[acyl-carrier protein] isomerase: fabA; 3-hydroxyacyl-[acyl-carrier-protein] dehydratase: fabZ.
Step 12: trans-Oct-2-enoyl-[acp] => Octanoyl-[acp]. Reaction R04958 or R04959.
Step 13: Octanoyl-[acp] + Malonyl-[acyl-carrier protein] => 3-Oxodecanoyl-[acp]. Octanoyl-[acp] + Malonyl-[acyl-carrier protein] <=> 3-Oxodecanoyl-[acp] + CO2 + Acyl-carrier protein (R04960, EC 2.3.1.179, 2.3.1.41). Catalysed by 3-oxoacyl-[acyl-carrier-protein] synthase I: fabB; 3-oxoacyl-[acyl-carrier-protein] synthase II: fabF.
Step 14: 3-Oxodecanoyl-[acp] => (3R)-3-Hydroxydecanoyl-[acyl-carrier protein]. (3R)-3-Hydroxydecanoyl-[acyl-carrier protein] + NADP+ <=> 3-Oxodecanoyl-[acp] + NADPH (R04534, EC 1.1.1.100). Catalysed by 3-oxoacyl-[acyl-carrier protein] reductase: fabG.
Step 15: (3R)-3-Hydroxydecanoyl-[acyl-carrier protein] => trans-Dec-2-enoyl-[acp]. (3R)-3-Hydroxydecanoyl-[acyl-carrier protein] <=> trans-Dec-2-enoyl-[acp] + H2O (R04535, EC 4.2.1.59). Catalysed by 3-hydroxyacyl-[acyl-carrier protein] dehydratase / trans-2-decenoyl-[acyl-carrier protein] isomerase: fabA; 3-hydroxyacyl-[acyl-carrier-protein] dehydratase: fabZ.
Step 16: trans-Dec-2-enoyl-[acp] => Decanoyl-[acp]. Reaction R04961 or R04962.
Step 17: Decanoyl-[acp] + Malonyl-[acyl-carrier protein] => 3-Oxododecanoyl-[acp]. Decanoyl-[acp] + Malonyl-[acyl-carrier protein] <=> 3-Oxododecanoyl-[acp] + CO2 + Acyl-carrier protein (R04963, EC 2.3.1.179, 2.3.1.41). Catalysed by 3-oxoacyl-[acyl-carrier-protein] synthase I: fabB; 3-oxoacyl-[acyl-carrier-protein] synthase II: fabF.
Step 18: 3-Oxododecanoyl-[acp] => (3R)-3-Hydroxydodecanoyl-[acyl-carrier protein]. (3R)-3-Hydroxydodecanoyl-[acyl-carrier protein] + NADP+ <=> 3-Oxododecanoyl-[acp] + NADPH + H+ (R04964, EC 1.1.1.100). Catalysed by 3-oxoacyl-[acyl-carrier protein] reductase: fabG.
Step 19: (3R)-3-Hydroxydodecanoyl-[acyl-carrier protein] => trans-Dodec-2-enoyl-[acp]. (3R)-3-Hydroxydodecanoyl-[acyl-carrier protein] <=> trans-Dodec-2-enoyl-[acp] + H2O (R04965, EC 4.2.1.59). Catalysed by 3-hydroxyacyl-[acyl-carrier protein] dehydratase / trans-2-decenoyl-[acyl-carrier protein] isomerase: fabA; 3-hydroxyacyl-[acyl-carrier-protein] dehydratase: fabZ.
Step 20: trans-Dodec-2-enoyl-[acp] => Dodecanoyl-[acyl-carrier protein]. Reaction R04724 or R04725.
Step 21: Dodecanoyl-[acyl-carrier protein] + Malonyl-[acyl-carrier protein] => 3-Oxotetradecanoyl-[acp]. Dodecanoyl-[acyl-carrier protein] + Malonyl-[acyl-carrier protein] <=> 3-Oxotetradecanoyl-[acp] + CO2 + Acyl-carrier protein (R04726, EC 2.3.1.179, 2.3.1.41). Catalysed by 3-oxoacyl-[acyl-carrier-protein] synthase I: fabB; 3-oxoacyl-[acyl-carrier-protein] synthase II: fabF.
Step 22: 3-Oxotetradecanoyl-[acp] => (3R)-3-Hydroxytetradecanoyl-[acyl-carrier protein]. (3R)-3-Hydroxytetradecanoyl-[acyl-carrier protein] + NADP+ <=> 3-Oxotetradecanoyl-[acp] + NADPH + H+ (R04566, EC 1.1.1.100). Catalysed by 3-oxoacyl-[acyl-carrier protein] reductase: fabG.
Step 23: (3R)-3-Hydroxytetradecanoyl-[acyl-carrier protein] => trans-Tetradec-2-enoyl-[acp]. (3R)-3-Hydroxytetradecanoyl-[acyl-carrier protein] <=> trans-Tetradec-2-enoyl-[acp] + H2O (R04568, EC 4.2.1.59). Catalysed by 3-hydroxyacyl-[acyl-carrier protein] dehydratase / trans-2-decenoyl-[acyl-carrier protein] isomerase: fabA; 3-hydroxyacyl-[acyl-carrier-protein] dehydratase: fabZ.
Step 24: trans-Tetradec-2-enoyl-[acp] => Tetradecanoyl-[acp]. Reaction R04966 or R04967.
Step 25: Tetradecanoyl-[acp] + Malonyl-[acyl-carrier protein] => 3-Oxohexadecanoyl-[acp]. Tetradecanoyl-[acp] + Malonyl-[acyl-carrier protein] <=> 3-Oxohexadecanoyl-[acp] + CO2 + Acyl-carrier protein (R04968, EC 2.3.1.179, 2.3.1.41). Catalysed by 3-oxoacyl-[acyl-carrier-protein] synthase I: fabB; 3-oxoacyl-[acyl-carrier-protein] synthase II: fabF.
Step 26: 3-Oxohexadecanoyl-[acp] => (3R)-3-Hydroxypalmitoyl-[acyl-carrier protein]. (3R)-3-Hydroxypalmitoyl-[acyl-carrier protein] + NADP+ <=> 3-Oxohexadecanoyl-[acp] + NADPH + H+ (R04543, EC 1.1.1.100). Catalysed by 3-oxoacyl-[acyl-carrier protein] reductase: fabG.
Step 27: (3R)-3-Hydroxypalmitoyl-[acyl-carrier protein] => trans-Hexadec-2-enoyl-[acp]. (3R)-3-Hydroxypalmitoyl-[acyl-carrier protein] <=> trans-Hexadec-2-enoyl-[acp] + H2O (R04544, EC 4.2.1.59). Catalysed by 3-hydroxyacyl-[acyl-carrier protein] dehydratase / trans-2-decenoyl-[acyl-carrier protein] isomerase: fabA; 3-hydroxyacyl-[acyl-carrier-protein] dehydratase: fabZ.
Step 28: trans-Hexadec-2-enoyl-[acp] => Hexadecanoyl-[acp]. Reaction R04969 or R04970.

## Further reactions
* Acetyl-CoA => Malonyl-CoA. ATP + Acetyl-CoA + HCO3- <=> ADP + Orthophosphate + Malonyl-CoA (R00742, EC 6.4.1.2). Catalysed by acetyl-CoA carboxylase, biotin carboxylase subunit: accC (FIT61_00040); acetyl-CoA carboxylase carboxyl transferase subunit beta: FIT61_03700.
* Malonyl-CoA => Malonyl-[acyl-carrier protein]. Malonyl-CoA + Acyl-carrier protein <=> CoA + Malonyl-[acyl-carrier protein] (R01626, EC 2.3.1.39). Catalysed by [acyl-carrier-protein] S-malonyltransferase: fabD (FIT61_03320).
* Hexadecanoyl-[acp] => 3-Oxostearoyl-[acp]. Hexadecanoyl-[acp] + Malonyl-[acyl-carrier protein] <=> 3-Oxostearoyl-[acp] + Acyl-carrier protein + CO2 (R07762, EC 2.3.1.179, 2.3.1.41). Catalysed by 3-oxoacyl-[acyl-carrier-protein] synthase I: fabB; 3-oxoacyl-[acyl-carrier-protein] synthase II: fabF.
* 3-Oxostearoyl-[acp] => (3R)-3-Hydroxyoctadecanoyl-[acyl-carrier protein]. 3-Oxostearoyl-[acp] + NADPH + H+ <=> (3R)-3-Hydroxyoctadecanoyl-[acyl-carrier protein] + NADP+ (R07763, EC 1.1.1.100). Catalysed by 3-oxoacyl-[acyl-carrier protein] reductase: fabG.
* (3R)-3-Hydroxyoctadecanoyl-[acyl-carrier protein] => (2E)-Octadecenoyl-[acp]. (3R)-3-Hydroxyoctadecanoyl-[acyl-carrier protein] <=> (2E)-Octadecenoyl-[acp] + H2O (R07764, EC 2.3.1.-, 4.2.1.-). Catalysed by 3-hydroxyacyl-[acyl-carrier-protein] dehydratase: fabZ.

## Modules complete in this genome
* Fatty acid biosynthesis, elongation (M00083)
